Protein export - Chlamydia trachomatis D/SotonD6
KEGG pathway ctrt03060
Organism: Chlamydia trachomatis D/SotonD6 (Prokaryotes > Bacteria > Chlamydiota > Chlamydia)
Projected from a reference pathway through KEGG orthologs, so not all of it need apply to this organism.
Class: Genetic Information Processing > Folding, sorting and degradation

Genes
SOTOND6_00541: preprotein translocase subunit SecY [K03076]
SOTOND6_00330: preprotein translocase subunit SecE [K03073]
SOTOND6_00368: preprotein translocase subunit SecG [K03075]
SOTOND6_00472: bifunctional preprotein translocase subunit SecD/SecF [K12257]
SOTOND6_00790: preprotein translocase subunit YajC [K03210]
SOTOND6_00260: putative inner membrane protein translocase component YidC [K03217]
SOTOND6_00745: preprotein translocase subunit SecA [K03070; EC 7.4.2.8]
SOTOND6_00027: signal recognition particle protein [K03106; EC 3.6.5.4]
SOTOND6_00876: signal recognition particle-docking protein FtsY [K03110]
SOTOND6_00022: signal peptidase I [K03100; EC 3.4.21.89]
SOTOND6_00427: lipoprotein signal peptidase [K03101; EC 3.4.23.36]
